One subsystem of Lactobacillus_plantarum_WCFS1_SEED_model (Waschina/gapseqEval), a genome-scale metabolic model of Lactiplantibacillus plantarum WCFS1: 21 reactions and 30 genes.
The model file names no subsystems; reactions are grouped by the subsystem or pathway that their identifiers have in BiGG, VMH, KEGG or MetaCyc, so a group may be only a fragment of its pathway.

reaction | equation | compartment | EC | gene rule | PMID
ATP:L-aspartate 4-phosphotransferase | ATP + L-Aspartate <-> ADP + 4-Phospho-L-aspartate | cytosol_0 | 2.7.2.4 | fig|220668.9.peg.1952 or fig|220668.9.peg.832 | -
L-Aspartate-4-semialdehyde:NADP+ oxidoreductase (phosphorylating) | NADPH + H+ + 4-Phospho-L-aspartate -> NADP + Phosphate + L-Aspartate4-semialdehyde | cytosol_0 | 1.2.1.11 | (fig|220668.9.peg.2160 or fig|220668.9.peg.1132) or (fig|220668.9.peg.2160 or fig|220668.9.peg.1132) | -
L-Homoserine:NAD+ oxidoreductase | NAD + L-Homoserine <-> NADH + H+ + L-Aspartate4-semialdehyde | cytosol_0 | 1.1.1.3 | (fig|220668.9.peg.475 or fig|220668.9.peg.2132) or (fig|220668.9.peg.475 or fig|220668.9.peg.2132) | -
L-Homoserine:NADP+ oxidoreductase | NADP + L-Homoserine <-> NADPH + H+ + L-Aspartate4-semialdehyde | cytosol_0 | 1.1.1.3 | (fig|220668.9.peg.475 or fig|220668.9.peg.2132) or (fig|220668.9.peg.2132 or fig|220668.9.peg.475) | -
ATP:(R)-glycerate 3-phosphotransferase | ATP + Glycerate <-> ADP + H+ + 3-Phosphoglycerate | cytosol_0 | 2.7.1.31 | fig|220668.9.peg.2726 | -
3-Phospho-D-glycerate:NAD+ 2-oxidoreductase | NAD + 3-Phosphoglycerate <-> NADH + H+ + 3-Phosphonooxypyruvate | cytosol_0 | 1.1.1.95 | fig|220668.9.peg.2336 or fig|220668.9.peg.167 | -
3-Phosphoserine:2-oxoglutarate aminotransferase | 2-Oxoglutarate + phosphoserine <-> L-Glutamate + 3-Phosphonooxypyruvate | cytosol_0 | 2.6.1.52 | fig|220668.9.peg.168 | -
D-Glycerate:NADP+ 2-oxidoreductase | NADP + Glycerate <-> NADPH + H+ + Hydroxypyruvate | cytosol_0 | 1.1.1.79, 1.1.1.81 | fig|220668.9.peg.662 or fig|220668.9.peg.662 | -
D Glycerate NAD plus 2 oxidoreductase | NAD + Glycerate <-> NADH + H+ + Hydroxypyruvate | cytosol_0 | 1.1.1.26, 1.1.1.29, 1.1.1.81 | fig|220668.9.peg.662 or fig|220668.9.peg.662 or fig|220668.9.peg.662 | -
ATP:L-homoserine O-phosphotransferase | ATP + L-Homoserine <-> ADP + H+ + O-Phospho-L-homoserine | cytosol_0 | 2.7.1.39 | fig|220668.9.peg.476 | -
O phospho L homoserine phosphate lyase adding waterL threonine forming | H2O + O-Phospho-L-homoserine -> Phosphate + L-Threonine | cytosol_0 | 4.2.3.1, 4.2.99.2 | fig|220668.9.peg.2308 | -
L-Arginine:glycine amidinotransferase | Glycine + L-Arginine <-> Ornithine + Glycocyamine | cytosol_0 | 2.1.4.1 | fig|220668.9.peg.2183 or fig|220668.9.peg.3019 or fig|220668.9.peg.2950 | -
rxn12191 | NADP + Choline <-> NADPH + H+ + Betaine aldehyde | cytosol_0 | 1.1.1.-, 1.1.1.1 | fig|220668.9.peg.279 or fig|220668.9.peg.2405 or fig|220668.9.peg.2551 or fig|220668.9.peg.1405 or fig|220668.9.peg.3060 | -
choline dehydrogenase | NAD + Choline <-> NADH + H+ + Betaine aldehyde | cytosol_0 | 1.1.1.1 | fig|220668.9.peg.279 or fig|220668.9.peg.2405 or fig|220668.9.peg.3060 or fig|220668.9.peg.1405 or fig|220668.9.peg.2551 | -
L cystathionine cysteine lyase deaminating 2 oxobutanoate forming | H2O + Cystathionine -> NH3 + L-Cysteine + 2-Oxobutyrate | cytosol_0 | 4.4.1.1 | fig|220668.9.peg.211 | -
L serine hydro lyase adding hydrogen sulfide L cysteine forming | L-Serine + H+ + H2S <-> H2O + L-Cysteine | cytosol_0 | 4.2.1.22 | fig|220668.9.peg.212 | -
D-serine ammonia-lyase | D-Serine -> NH3 + Pyruvate | cytosol_0 | 4.3.1.18 | fig|220668.9.peg.2324 | -
L-serine ammonia-lyase | L-Serine -> NH3 + Pyruvate | cytosol_0 | 4.2.1.13, 4.3.1.17, 4.3.1.19 | fig|220668.9.peg.416 and fig|220668.9.peg.415 | -
5,10-Methylenetetrahydrofolate:glycine hydroxymethyltransferase | H2O + Glycine + 5-10-Methylenetetrahydrofolate <-> L-Serine + Tetrahydrofolate | cytosol_0 | 2.1.2.1 | fig|220668.9.peg.2007 | -
L serine hydro lyase adding 1 C indol 3 ylglycerol 3 phosphate L tryptophan and glyceraldehyde 3 phosphate forming | L-Serine + Indoleglycerol phosphate -> H2O + L-Tryptophan + Glyceraldehyde3-phosphate | cytosol_0 | 4.2.1.20 | fig|220668.9.peg.1398 and fig|220668.9.peg.1399 | -
S aminomethyldihydrolipoylprotein 6S tetrahydrofolate aminomethyltransferase ammonia forming | Tetrahydrofolate + S-Aminomethyldihydrolipoylprotein -> NH3 + 5-10-Methylenetetrahydrofolate + Dihydrolipolprotein | cytosol_0 | 2.1.2.10 | fig|220668.9.peg.2276 | -

Subsystem: Glycine, serine and threonine metabolism